ecYeastGEM_LpH (SysBioChalmers/workshops): Reactions with no subsystem (part 19 of 20)
Organism: Saccharomyces cerevisiae S288C
4272 reactions and 1137 genes.

3904. 1-phosphatidyl-1D-myo-inositol 4,5-bisphosphate (1-16:1, 2-18:1) transport, cell envelope-cytoplasm (reversible)
   1-phosphatidyl-1D-myo-inositol 4,5-bisphosphate (1-16:1, 2-18:1) [cytoplasm] => 1-phosphatidyl-1D-myo-inositol 4,5-bisphosphate (1-16:1, 2-18:1) [cell envelope]

3905. 1-phosphatidyl-1D-myo-inositol 4,5-bisphosphate (1-16:1, 2-18:1) transport, cell envelope-ER membrane
   1-phosphatidyl-1D-myo-inositol 4,5-bisphosphate (1-16:1, 2-18:1) [cell envelope] => 1-phosphatidyl-1D-myo-inositol 4,5-bisphosphate (1-16:1, 2-18:1) [endoplasmic reticulum membrane]

3906. 1-phosphatidyl-1D-myo-inositol 4,5-bisphosphate (1-16:1, 2-18:1) transport, cell envelope-ER membrane (reversible)
   1-phosphatidyl-1D-myo-inositol 4,5-bisphosphate (1-16:1, 2-18:1) [endoplasmic reticulum membrane] => 1-phosphatidyl-1D-myo-inositol 4,5-bisphosphate (1-16:1, 2-18:1) [cell envelope]

3907. 1-phosphatidyl-1D-myo-inositol 4,5-bisphosphate (1-16:1, 2-18:1) transport, nucleus-cytoplasm (reversible)
   1-phosphatidyl-1D-myo-inositol 4,5-bisphosphate (1-16:1, 2-18:1) [cytoplasm] => 1-phosphatidyl-1D-myo-inositol 4,5-bisphosphate (1-16:1, 2-18:1) [nucleus]

3908. 1-phosphatidyl-1D-myo-inositol 4,5-bisphosphate (1-16:1, 2-18:1) transport, nucleus-cytoplasm
   1-phosphatidyl-1D-myo-inositol 4,5-bisphosphate (1-16:1, 2-18:1) [nucleus] => 1-phosphatidyl-1D-myo-inositol 4,5-bisphosphate (1-16:1, 2-18:1) [cytoplasm]

3909. 1-phosphatidyl-1D-myo-inositol 4,5-bisphosphate (1-18:0, 2-18:1) transport, cell envelope-cytoplasm
   1-phosphatidyl-1D-myo-inositol 4,5-bisphosphate (1-18:0, 2-18:1) [cell envelope] => 1-phosphatidyl-1D-myo-inositol 4,5-bisphosphate (1-18:0, 2-18:1) [cytoplasm]

3910. 1-phosphatidyl-1D-myo-inositol 4,5-bisphosphate (1-18:0, 2-18:1) transport, cell envelope-cytoplasm (reversible)
   1-phosphatidyl-1D-myo-inositol 4,5-bisphosphate (1-18:0, 2-18:1) [cytoplasm] => 1-phosphatidyl-1D-myo-inositol 4,5-bisphosphate (1-18:0, 2-18:1) [cell envelope]

3911. 1-phosphatidyl-1D-myo-inositol 4,5-bisphosphate (1-18:0, 2-18:1) transport, cell envelope-ER membrane
   1-phosphatidyl-1D-myo-inositol 4,5-bisphosphate (1-18:0, 2-18:1) [cell envelope] => 1-phosphatidyl-1D-myo-inositol 4,5-bisphosphate (1-18:0, 2-18:1) [endoplasmic reticulum membrane]

3912. 1-phosphatidyl-1D-myo-inositol 4,5-bisphosphate (1-18:0, 2-18:1) transport, cell envelope-ER membrane (reversible)
   1-phosphatidyl-1D-myo-inositol 4,5-bisphosphate (1-18:0, 2-18:1) [endoplasmic reticulum membrane] => 1-phosphatidyl-1D-myo-inositol 4,5-bisphosphate (1-18:0, 2-18:1) [cell envelope]

3913. 1-phosphatidyl-1D-myo-inositol 4,5-bisphosphate (1-18:0, 2-18:1) transport, nucleus-cytoplasm (reversible)
   1-phosphatidyl-1D-myo-inositol 4,5-bisphosphate (1-18:0, 2-18:1) [cytoplasm] => 1-phosphatidyl-1D-myo-inositol 4,5-bisphosphate (1-18:0, 2-18:1) [nucleus]

3914. 1-phosphatidyl-1D-myo-inositol 4,5-bisphosphate (1-18:0, 2-18:1) transport, nucleus-cytoplasm
   1-phosphatidyl-1D-myo-inositol 4,5-bisphosphate (1-18:0, 2-18:1) [nucleus] => 1-phosphatidyl-1D-myo-inositol 4,5-bisphosphate (1-18:0, 2-18:1) [cytoplasm]

3915. 1-phosphatidyl-1D-myo-inositol 4,5-bisphosphate (1-18:1, 2-18:1) transport, cell envelope-cytoplasm
   1-phosphatidyl-1D-myo-inositol 4,5-bisphosphate (1-18:1, 2-18:1) [cell envelope] => 1-phosphatidyl-1D-myo-inositol 4,5-bisphosphate (1-18:1, 2-18:1) [cytoplasm]

3916. 1-phosphatidyl-1D-myo-inositol 4,5-bisphosphate (1-18:1, 2-18:1) transport, cell envelope-cytoplasm (reversible)
   1-phosphatidyl-1D-myo-inositol 4,5-bisphosphate (1-18:1, 2-18:1) [cytoplasm] => 1-phosphatidyl-1D-myo-inositol 4,5-bisphosphate (1-18:1, 2-18:1) [cell envelope]

3917. 1-phosphatidyl-1D-myo-inositol 4,5-bisphosphate (1-18:1, 2-18:1) transport, cell envelope-ER membrane
   1-phosphatidyl-1D-myo-inositol 4,5-bisphosphate (1-18:1, 2-18:1) [cell envelope] => 1-phosphatidyl-1D-myo-inositol 4,5-bisphosphate (1-18:1, 2-18:1) [endoplasmic reticulum membrane]

3918. 1-phosphatidyl-1D-myo-inositol 4,5-bisphosphate (1-18:1, 2-18:1) transport, cell envelope-ER membrane (reversible)
   1-phosphatidyl-1D-myo-inositol 4,5-bisphosphate (1-18:1, 2-18:1) [endoplasmic reticulum membrane] => 1-phosphatidyl-1D-myo-inositol 4,5-bisphosphate (1-18:1, 2-18:1) [cell envelope]

3919. 1-phosphatidyl-1D-myo-inositol 4,5-bisphosphate (1-18:1, 2-18:1) transport, nucleus-cytoplasm (reversible)
   1-phosphatidyl-1D-myo-inositol 4,5-bisphosphate (1-18:1, 2-18:1) [cytoplasm] => 1-phosphatidyl-1D-myo-inositol 4,5-bisphosphate (1-18:1, 2-18:1) [nucleus]

3920. 1-phosphatidyl-1D-myo-inositol 4,5-bisphosphate (1-18:1, 2-18:1) transport, nucleus-cytoplasm
   1-phosphatidyl-1D-myo-inositol 4,5-bisphosphate (1-18:1, 2-18:1) [nucleus] => 1-phosphatidyl-1D-myo-inositol 4,5-bisphosphate (1-18:1, 2-18:1) [cytoplasm]

3921. 1-phosphatidyl-1D-myo-inositol 4-phosphate (1-16:0, 2-16:1) transport, cell envelope-cytoplasm
   1-phosphatidyl-1D-myo-inositol 4-phosphate (1-16:0, 2-16:1) [cell envelope] => 1-phosphatidyl-1D-myo-inositol 4-phosphate (1-16:0, 2-16:1) [cytoplasm]

3922. 1-phosphatidyl-1D-myo-inositol 4-phosphate (1-16:0, 2-16:1) transport, cell envelope-cytoplasm (reversible)
   1-phosphatidyl-1D-myo-inositol 4-phosphate (1-16:0, 2-16:1) [cytoplasm] => 1-phosphatidyl-1D-myo-inositol 4-phosphate (1-16:0, 2-16:1) [cell envelope]

3923. 1-phosphatidyl-1D-myo-inositol 4-phosphate (1-16:0, 2-16:1) transport, cell envelope-ER membrane
   1-phosphatidyl-1D-myo-inositol 4-phosphate (1-16:0, 2-16:1) [cell envelope] => 1-phosphatidyl-1D-myo-inositol 4-phosphate (1-16:0, 2-16:1) [endoplasmic reticulum membrane]

3924. 1-phosphatidyl-1D-myo-inositol 4-phosphate (1-16:0, 2-16:1) transport, cell envelope-ER membrane (reversible)
   1-phosphatidyl-1D-myo-inositol 4-phosphate (1-16:0, 2-16:1) [endoplasmic reticulum membrane] => 1-phosphatidyl-1D-myo-inositol 4-phosphate (1-16:0, 2-16:1) [cell envelope]

3925. 1-phosphatidyl-1D-myo-inositol 4-phosphate (1-16:1, 2-16:1) transport, cell envelope-cytoplasm
   1-phosphatidyl-1D-myo-inositol 4-phosphate (1-16:1, 2-16:1) [cell envelope] => 1-phosphatidyl-1D-myo-inositol 4-phosphate (1-16:1, 2-16:1) [cytoplasm]

3926. 1-phosphatidyl-1D-myo-inositol 4-phosphate (1-16:1, 2-16:1) transport, cell envelope-cytoplasm (reversible)
   1-phosphatidyl-1D-myo-inositol 4-phosphate (1-16:1, 2-16:1) [cytoplasm] => 1-phosphatidyl-1D-myo-inositol 4-phosphate (1-16:1, 2-16:1) [cell envelope]

3927. 1-phosphatidyl-1D-myo-inositol 4-phosphate (1-16:1, 2-16:1) transport, cell envelope-ER membrane
   1-phosphatidyl-1D-myo-inositol 4-phosphate (1-16:1, 2-16:1) [cell envelope] => 1-phosphatidyl-1D-myo-inositol 4-phosphate (1-16:1, 2-16:1) [endoplasmic reticulum membrane]

3928. 1-phosphatidyl-1D-myo-inositol 4-phosphate (1-16:1, 2-16:1) transport, cell envelope-ER membrane (reversible)
   1-phosphatidyl-1D-myo-inositol 4-phosphate (1-16:1, 2-16:1) [endoplasmic reticulum membrane] => 1-phosphatidyl-1D-myo-inositol 4-phosphate (1-16:1, 2-16:1) [cell envelope]

3929. 1-phosphatidyl-1D-myo-inositol 4-phosphate (1-18:0, 2-16:1) transport, cell envelope-cytoplasm
   1-phosphatidyl-1D-myo-inositol 4-phosphate (1-18:0, 2-16:1) [cell envelope] => 1-phosphatidyl-1D-myo-inositol 4-phosphate (1-18:0, 2-16:1) [cytoplasm]

3930. 1-phosphatidyl-1D-myo-inositol 4-phosphate (1-18:0, 2-16:1) transport, cell envelope-cytoplasm (reversible)
   1-phosphatidyl-1D-myo-inositol 4-phosphate (1-18:0, 2-16:1) [cytoplasm] => 1-phosphatidyl-1D-myo-inositol 4-phosphate (1-18:0, 2-16:1) [cell envelope]

3931. 1-phosphatidyl-1D-myo-inositol 4-phosphate (1-18:0, 2-16:1) transport, cell envelope-ER membrane
   1-phosphatidyl-1D-myo-inositol 4-phosphate (1-18:0, 2-16:1) [cell envelope] => 1-phosphatidyl-1D-myo-inositol 4-phosphate (1-18:0, 2-16:1) [endoplasmic reticulum membrane]

3932. 1-phosphatidyl-1D-myo-inositol 4-phosphate (1-18:0, 2-16:1) transport, cell envelope-ER membrane (reversible)
   1-phosphatidyl-1D-myo-inositol 4-phosphate (1-18:0, 2-16:1) [endoplasmic reticulum membrane] => 1-phosphatidyl-1D-myo-inositol 4-phosphate (1-18:0, 2-16:1) [cell envelope]

3933. 1-phosphatidyl-1D-myo-inositol 4-phosphate (1-18:1, 2-16:1) transport, cell envelope-cytoplasm
   1-phosphatidyl-1D-myo-inositol 4-phosphate (1-18:1, 2-16:1) [cell envelope] => 1-phosphatidyl-1D-myo-inositol 4-phosphate (1-18:1, 2-16:1) [cytoplasm]

3934. 1-phosphatidyl-1D-myo-inositol 4-phosphate (1-18:1, 2-16:1) transport, cell envelope-cytoplasm (reversible)
   1-phosphatidyl-1D-myo-inositol 4-phosphate (1-18:1, 2-16:1) [cytoplasm] => 1-phosphatidyl-1D-myo-inositol 4-phosphate (1-18:1, 2-16:1) [cell envelope]

3935. 1-phosphatidyl-1D-myo-inositol 4-phosphate (1-18:1, 2-16:1) transport, cell envelope-ER membrane
   1-phosphatidyl-1D-myo-inositol 4-phosphate (1-18:1, 2-16:1) [cell envelope] => 1-phosphatidyl-1D-myo-inositol 4-phosphate (1-18:1, 2-16:1) [endoplasmic reticulum membrane]

3936. 1-phosphatidyl-1D-myo-inositol 4-phosphate (1-18:1, 2-16:1) transport, cell envelope-ER membrane (reversible)
   1-phosphatidyl-1D-myo-inositol 4-phosphate (1-18:1, 2-16:1) [endoplasmic reticulum membrane] => 1-phosphatidyl-1D-myo-inositol 4-phosphate (1-18:1, 2-16:1) [cell envelope]

3937. 1-phosphatidyl-1D-myo-inositol 4-phosphate (1-16:0, 2-18:1) transport, cell envelope-cytoplasm
   1-phosphatidyl-1D-myo-inositol 4-phosphate (1-16:0, 2-18:1) [cell envelope] => 1-phosphatidyl-1D-myo-inositol 4-phosphate (1-16:0, 2-18:1) [cytoplasm]

3938. 1-phosphatidyl-1D-myo-inositol 4-phosphate (1-16:0, 2-18:1) transport, cell envelope-cytoplasm (reversible)
   1-phosphatidyl-1D-myo-inositol 4-phosphate (1-16:0, 2-18:1) [cytoplasm] => 1-phosphatidyl-1D-myo-inositol 4-phosphate (1-16:0, 2-18:1) [cell envelope]

3939. 1-phosphatidyl-1D-myo-inositol 4-phosphate (1-16:0, 2-18:1) transport, cell envelope-ER membrane
   1-phosphatidyl-1D-myo-inositol 4-phosphate (1-16:0, 2-18:1) [cell envelope] => 1-phosphatidyl-1D-myo-inositol 4-phosphate (1-16:0, 2-18:1) [endoplasmic reticulum membrane]

3940. 1-phosphatidyl-1D-myo-inositol 4-phosphate (1-16:0, 2-18:1) transport, cell envelope-ER membrane (reversible)
   1-phosphatidyl-1D-myo-inositol 4-phosphate (1-16:0, 2-18:1) [endoplasmic reticulum membrane] => 1-phosphatidyl-1D-myo-inositol 4-phosphate (1-16:0, 2-18:1) [cell envelope]

3941. 1-phosphatidyl-1D-myo-inositol 4-phosphate (1-16:1, 2-18:1) transport, cell envelope-cytoplasm
   1-phosphatidyl-1D-myo-inositol 4-phosphate (1-16:1, 2-18:1) [cell envelope] => 1-phosphatidyl-1D-myo-inositol 4-phosphate (1-16:1, 2-18:1) [cytoplasm]

3942. 1-phosphatidyl-1D-myo-inositol 4-phosphate (1-16:1, 2-18:1) transport, cell envelope-cytoplasm (reversible)
   1-phosphatidyl-1D-myo-inositol 4-phosphate (1-16:1, 2-18:1) [cytoplasm] => 1-phosphatidyl-1D-myo-inositol 4-phosphate (1-16:1, 2-18:1) [cell envelope]

3943. 1-phosphatidyl-1D-myo-inositol 4-phosphate (1-16:1, 2-18:1) transport, cell envelope-ER membrane
   1-phosphatidyl-1D-myo-inositol 4-phosphate (1-16:1, 2-18:1) [cell envelope] => 1-phosphatidyl-1D-myo-inositol 4-phosphate (1-16:1, 2-18:1) [endoplasmic reticulum membrane]

3944. 1-phosphatidyl-1D-myo-inositol 4-phosphate (1-16:1, 2-18:1) transport, cell envelope-ER membrane (reversible)
   1-phosphatidyl-1D-myo-inositol 4-phosphate (1-16:1, 2-18:1) [endoplasmic reticulum membrane] => 1-phosphatidyl-1D-myo-inositol 4-phosphate (1-16:1, 2-18:1) [cell envelope]

3945. 1-phosphatidyl-1D-myo-inositol 4-phosphate (1-18:0, 2-18:1) transport, cell envelope-cytoplasm
   1-phosphatidyl-1D-myo-inositol 4-phosphate (1-18:0, 2-18:1) [cell envelope] => 1-phosphatidyl-1D-myo-inositol 4-phosphate (1-18:0, 2-18:1) [cytoplasm]

3946. 1-phosphatidyl-1D-myo-inositol 4-phosphate (1-18:0, 2-18:1) transport, cell envelope-cytoplasm (reversible)
   1-phosphatidyl-1D-myo-inositol 4-phosphate (1-18:0, 2-18:1) [cytoplasm] => 1-phosphatidyl-1D-myo-inositol 4-phosphate (1-18:0, 2-18:1) [cell envelope]

3947. 1-phosphatidyl-1D-myo-inositol 4-phosphate (1-18:0, 2-18:1) transport, cell envelope-ER membrane
   1-phosphatidyl-1D-myo-inositol 4-phosphate (1-18:0, 2-18:1) [cell envelope] => 1-phosphatidyl-1D-myo-inositol 4-phosphate (1-18:0, 2-18:1) [endoplasmic reticulum membrane]

3948. 1-phosphatidyl-1D-myo-inositol 4-phosphate (1-18:0, 2-18:1) transport, cell envelope-ER membrane (reversible)
   1-phosphatidyl-1D-myo-inositol 4-phosphate (1-18:0, 2-18:1) [endoplasmic reticulum membrane] => 1-phosphatidyl-1D-myo-inositol 4-phosphate (1-18:0, 2-18:1) [cell envelope]

3949. 1-phosphatidyl-1D-myo-inositol 4-phosphate (1-18:1, 2-18:1) transport, cell envelope-cytoplasm
   1-phosphatidyl-1D-myo-inositol 4-phosphate (1-18:1, 2-18:1) [cell envelope] => 1-phosphatidyl-1D-myo-inositol 4-phosphate (1-18:1, 2-18:1) [cytoplasm]

3950. 1-phosphatidyl-1D-myo-inositol 4-phosphate (1-18:1, 2-18:1) transport, cell envelope-cytoplasm (reversible)
   1-phosphatidyl-1D-myo-inositol 4-phosphate (1-18:1, 2-18:1) [cytoplasm] => 1-phosphatidyl-1D-myo-inositol 4-phosphate (1-18:1, 2-18:1) [cell envelope]

3951. 1-phosphatidyl-1D-myo-inositol 4-phosphate (1-18:1, 2-18:1) transport, cell envelope-ER membrane
   1-phosphatidyl-1D-myo-inositol 4-phosphate (1-18:1, 2-18:1) [cell envelope] => 1-phosphatidyl-1D-myo-inositol 4-phosphate (1-18:1, 2-18:1) [endoplasmic reticulum membrane]

3952. 1-phosphatidyl-1D-myo-inositol 4-phosphate (1-18:1, 2-18:1) transport, cell envelope-ER membrane (reversible)
   1-phosphatidyl-1D-myo-inositol 4-phosphate (1-18:1, 2-18:1) [endoplasmic reticulum membrane] => 1-phosphatidyl-1D-myo-inositol 4-phosphate (1-18:1, 2-18:1) [cell envelope]

3953. 1-phosphatidyl-1D-myo-inositol 3,5-bisphosphate (1-16:0, 2-16:1) transport, vacuolar membrane-cytoplasm
   1-phosphatidyl-1D-myo-inositol 3,5-bisphosphate (1-16:0, 2-16:1) [vacuolar membrane] => 1-phosphatidyl-1D-myo-inositol 3,5-bisphosphate (1-16:0, 2-16:1) [cytoplasm]

3954. 1-phosphatidyl-1D-myo-inositol 3,5-bisphosphate (1-16:0, 2-16:1) transport, vacuolar membrane-cytoplasm (reversible)
   1-phosphatidyl-1D-myo-inositol 3,5-bisphosphate (1-16:0, 2-16:1) [cytoplasm] => 1-phosphatidyl-1D-myo-inositol 3,5-bisphosphate (1-16:0, 2-16:1) [vacuolar membrane]

3955. 1-phosphatidyl-1D-myo-inositol 3,5-bisphosphate (1-16:0, 2-16:1) transport, vacuolar membrane-cell envelope
   1-phosphatidyl-1D-myo-inositol 3,5-bisphosphate (1-16:0, 2-16:1) [vacuolar membrane] => 1-phosphatidyl-1D-myo-inositol 3,5-bisphosphate (1-16:0, 2-16:1) [cell envelope]

3956. 1-phosphatidyl-1D-myo-inositol 3,5-bisphosphate (1-16:0, 2-16:1) transport, vacuolar membrane-cell envelope (reversible)
   1-phosphatidyl-1D-myo-inositol 3,5-bisphosphate (1-16:0, 2-16:1) [cell envelope] => 1-phosphatidyl-1D-myo-inositol 3,5-bisphosphate (1-16:0, 2-16:1) [vacuolar membrane]

3957. 1-phosphatidyl-1D-myo-inositol 3,5-bisphosphate (1-16:1, 2-16:1) transport, vacuolar membrane-cytoplasm
   1-phosphatidyl-1D-myo-inositol 3,5-bisphosphate (1-16:1, 2-16:1) [vacuolar membrane] => 1-phosphatidyl-1D-myo-inositol 3,5-bisphosphate (1-16:1, 2-16:1) [cytoplasm]

3958. 1-phosphatidyl-1D-myo-inositol 3,5-bisphosphate (1-16:1, 2-16:1) transport, vacuolar membrane-cytoplasm (reversible)
   1-phosphatidyl-1D-myo-inositol 3,5-bisphosphate (1-16:1, 2-16:1) [cytoplasm] => 1-phosphatidyl-1D-myo-inositol 3,5-bisphosphate (1-16:1, 2-16:1) [vacuolar membrane]

3959. 1-phosphatidyl-1D-myo-inositol 3,5-bisphosphate (1-16:1, 2-16:1) transport, vacuolar membrane-cell envelope
   1-phosphatidyl-1D-myo-inositol 3,5-bisphosphate (1-16:1, 2-16:1) [vacuolar membrane] => 1-phosphatidyl-1D-myo-inositol 3,5-bisphosphate (1-16:1, 2-16:1) [cell envelope]

3960. 1-phosphatidyl-1D-myo-inositol 3,5-bisphosphate (1-16:1, 2-16:1) transport, vacuolar membrane-cell envelope (reversible)
   1-phosphatidyl-1D-myo-inositol 3,5-bisphosphate (1-16:1, 2-16:1) [cell envelope] => 1-phosphatidyl-1D-myo-inositol 3,5-bisphosphate (1-16:1, 2-16:1) [vacuolar membrane]

3961. 1-phosphatidyl-1D-myo-inositol 3,5-bisphosphate (1-18:0, 2-16:1) transport, vacuolar membrane-cytoplasm
   1-phosphatidyl-1D-myo-inositol 3,5-bisphosphate (1-18:0, 2-16:1) [vacuolar membrane] => 1-phosphatidyl-1D-myo-inositol 3,5-bisphosphate (1-18:0, 2-16:1) [cytoplasm]

3962. 1-phosphatidyl-1D-myo-inositol 3,5-bisphosphate (1-18:0, 2-16:1) transport, vacuolar membrane-cytoplasm (reversible)
   1-phosphatidyl-1D-myo-inositol 3,5-bisphosphate (1-18:0, 2-16:1) [cytoplasm] => 1-phosphatidyl-1D-myo-inositol 3,5-bisphosphate (1-18:0, 2-16:1) [vacuolar membrane]

3963. 1-phosphatidyl-1D-myo-inositol 3,5-bisphosphate (1-18:0, 2-16:1) transport, vacuolar membrane-cell envelope
   1-phosphatidyl-1D-myo-inositol 3,5-bisphosphate (1-18:0, 2-16:1) [vacuolar membrane] => 1-phosphatidyl-1D-myo-inositol 3,5-bisphosphate (1-18:0, 2-16:1) [cell envelope]

3964. 1-phosphatidyl-1D-myo-inositol 3,5-bisphosphate (1-18:0, 2-16:1) transport, vacuolar membrane-cell envelope (reversible)
   1-phosphatidyl-1D-myo-inositol 3,5-bisphosphate (1-18:0, 2-16:1) [cell envelope] => 1-phosphatidyl-1D-myo-inositol 3,5-bisphosphate (1-18:0, 2-16:1) [vacuolar membrane]

3965. 1-phosphatidyl-1D-myo-inositol 3,5-bisphosphate (1-18:1, 2-16:1) transport, vacuolar membrane-cytoplasm
   1-phosphatidyl-1D-myo-inositol 3,5-bisphosphate (1-18:1, 2-16:1) [vacuolar membrane] => 1-phosphatidyl-1D-myo-inositol 3,5-bisphosphate (1-18:1, 2-16:1) [cytoplasm]

3966. 1-phosphatidyl-1D-myo-inositol 3,5-bisphosphate (1-18:1, 2-16:1) transport, vacuolar membrane-cytoplasm (reversible)
   1-phosphatidyl-1D-myo-inositol 3,5-bisphosphate (1-18:1, 2-16:1) [cytoplasm] => 1-phosphatidyl-1D-myo-inositol 3,5-bisphosphate (1-18:1, 2-16:1) [vacuolar membrane]

3967. 1-phosphatidyl-1D-myo-inositol 3,5-bisphosphate (1-18:1, 2-16:1) transport, vacuolar membrane-cell envelope
   1-phosphatidyl-1D-myo-inositol 3,5-bisphosphate (1-18:1, 2-16:1) [vacuolar membrane] => 1-phosphatidyl-1D-myo-inositol 3,5-bisphosphate (1-18:1, 2-16:1) [cell envelope]

3968. 1-phosphatidyl-1D-myo-inositol 3,5-bisphosphate (1-18:1, 2-16:1) transport, vacuolar membrane-cell envelope (reversible)
   1-phosphatidyl-1D-myo-inositol 3,5-bisphosphate (1-18:1, 2-16:1) [cell envelope] => 1-phosphatidyl-1D-myo-inositol 3,5-bisphosphate (1-18:1, 2-16:1) [vacuolar membrane]

3969. 1-phosphatidyl-1D-myo-inositol 3,5-bisphosphate (1-16:0, 2-18:1) transport, vacuolar membrane-cytoplasm
   1-phosphatidyl-1D-myo-inositol 3,5-bisphosphate (1-16:0, 2-18:1) [vacuolar membrane] => 1-phosphatidyl-1D-myo-inositol 3,5-bisphosphate (1-16:0, 2-18:1) [cytoplasm]

3970. 1-phosphatidyl-1D-myo-inositol 3,5-bisphosphate (1-16:0, 2-18:1) transport, vacuolar membrane-cytoplasm (reversible)
   1-phosphatidyl-1D-myo-inositol 3,5-bisphosphate (1-16:0, 2-18:1) [cytoplasm] => 1-phosphatidyl-1D-myo-inositol 3,5-bisphosphate (1-16:0, 2-18:1) [vacuolar membrane]

3971. 1-phosphatidyl-1D-myo-inositol 3,5-bisphosphate (1-16:0, 2-18:1) transport, vacuolar membrane-cell envelope
   1-phosphatidyl-1D-myo-inositol 3,5-bisphosphate (1-16:0, 2-18:1) [vacuolar membrane] => 1-phosphatidyl-1D-myo-inositol 3,5-bisphosphate (1-16:0, 2-18:1) [cell envelope]

3972. 1-phosphatidyl-1D-myo-inositol 3,5-bisphosphate (1-16:0, 2-18:1) transport, vacuolar membrane-cell envelope (reversible)
   1-phosphatidyl-1D-myo-inositol 3,5-bisphosphate (1-16:0, 2-18:1) [cell envelope] => 1-phosphatidyl-1D-myo-inositol 3,5-bisphosphate (1-16:0, 2-18:1) [vacuolar membrane]

3973. 1-phosphatidyl-1D-myo-inositol 3,5-bisphosphate (1-16:1, 2-18:1) transport, vacuolar membrane-cytoplasm
   1-phosphatidyl-1D-myo-inositol 3,5-bisphosphate (1-16:1, 2-18:1) [vacuolar membrane] => 1-phosphatidyl-1D-myo-inositol 3,5-bisphosphate (1-16:1, 2-18:1) [cytoplasm]

3974. 1-phosphatidyl-1D-myo-inositol 3,5-bisphosphate (1-16:1, 2-18:1) transport, vacuolar membrane-cytoplasm (reversible)
   1-phosphatidyl-1D-myo-inositol 3,5-bisphosphate (1-16:1, 2-18:1) [cytoplasm] => 1-phosphatidyl-1D-myo-inositol 3,5-bisphosphate (1-16:1, 2-18:1) [vacuolar membrane]

3975. 1-phosphatidyl-1D-myo-inositol 3,5-bisphosphate (1-16:1, 2-18:1) transport, vacuolar membrane-cell envelope
   1-phosphatidyl-1D-myo-inositol 3,5-bisphosphate (1-16:1, 2-18:1) [vacuolar membrane] => 1-phosphatidyl-1D-myo-inositol 3,5-bisphosphate (1-16:1, 2-18:1) [cell envelope]

3976. 1-phosphatidyl-1D-myo-inositol 3,5-bisphosphate (1-16:1, 2-18:1) transport, vacuolar membrane-cell envelope (reversible)
   1-phosphatidyl-1D-myo-inositol 3,5-bisphosphate (1-16:1, 2-18:1) [cell envelope] => 1-phosphatidyl-1D-myo-inositol 3,5-bisphosphate (1-16:1, 2-18:1) [vacuolar membrane]

3977. 1-phosphatidyl-1D-myo-inositol 3,5-bisphosphate (1-18:0, 2-18:1) transport, vacuolar membrane-cytoplasm
   1-phosphatidyl-1D-myo-inositol 3,5-bisphosphate (1-18:0, 2-18:1) [vacuolar membrane] => 1-phosphatidyl-1D-myo-inositol 3,5-bisphosphate (1-18:0, 2-18:1) [cytoplasm]

3978. 1-phosphatidyl-1D-myo-inositol 3,5-bisphosphate (1-18:0, 2-18:1) transport, vacuolar membrane-cytoplasm (reversible)
   1-phosphatidyl-1D-myo-inositol 3,5-bisphosphate (1-18:0, 2-18:1) [cytoplasm] => 1-phosphatidyl-1D-myo-inositol 3,5-bisphosphate (1-18:0, 2-18:1) [vacuolar membrane]

3979. 1-phosphatidyl-1D-myo-inositol 3,5-bisphosphate (1-18:0, 2-18:1) transport, vacuolar membrane-cell envelope
   1-phosphatidyl-1D-myo-inositol 3,5-bisphosphate (1-18:0, 2-18:1) [vacuolar membrane] => 1-phosphatidyl-1D-myo-inositol 3,5-bisphosphate (1-18:0, 2-18:1) [cell envelope]

3980. 1-phosphatidyl-1D-myo-inositol 3,5-bisphosphate (1-18:0, 2-18:1) transport, vacuolar membrane-cell envelope (reversible)
   1-phosphatidyl-1D-myo-inositol 3,5-bisphosphate (1-18:0, 2-18:1) [cell envelope] => 1-phosphatidyl-1D-myo-inositol 3,5-bisphosphate (1-18:0, 2-18:1) [vacuolar membrane]

3981. 1-phosphatidyl-1D-myo-inositol 3,5-bisphosphate (1-18:1, 2-18:1) transport, vacuolar membrane-cytoplasm
   1-phosphatidyl-1D-myo-inositol 3,5-bisphosphate (1-18:1, 2-18:1) [vacuolar membrane] => 1-phosphatidyl-1D-myo-inositol 3,5-bisphosphate (1-18:1, 2-18:1) [cytoplasm]

3982. 1-phosphatidyl-1D-myo-inositol 3,5-bisphosphate (1-18:1, 2-18:1) transport, vacuolar membrane-cytoplasm (reversible)
   1-phosphatidyl-1D-myo-inositol 3,5-bisphosphate (1-18:1, 2-18:1) [cytoplasm] => 1-phosphatidyl-1D-myo-inositol 3,5-bisphosphate (1-18:1, 2-18:1) [vacuolar membrane]

3983. 1-phosphatidyl-1D-myo-inositol 3,5-bisphosphate (1-18:1, 2-18:1) transport, vacuolar membrane-cell envelope
   1-phosphatidyl-1D-myo-inositol 3,5-bisphosphate (1-18:1, 2-18:1) [vacuolar membrane] => 1-phosphatidyl-1D-myo-inositol 3,5-bisphosphate (1-18:1, 2-18:1) [cell envelope]

3984. 1-phosphatidyl-1D-myo-inositol 3,5-bisphosphate (1-18:1, 2-18:1) transport, vacuolar membrane-cell envelope (reversible)
   1-phosphatidyl-1D-myo-inositol 3,5-bisphosphate (1-18:1, 2-18:1) [cell envelope] => 1-phosphatidyl-1D-myo-inositol 3,5-bisphosphate (1-18:1, 2-18:1) [vacuolar membrane]

3985. TAG (1-16:0, 2-16:1, 3-16:0) transport, ER membrane-lipid particle
   triglyceride (1-16:0, 2-16:1, 3-16:0) [endoplasmic reticulum membrane] => triglyceride (1-16:0, 2-16:1, 3-16:0) [lipid particle]

3986. TAG (1-16:0, 2-16:1, 3-16:0) transport, ER membrane-lipid particle (reversible)
   triglyceride (1-16:0, 2-16:1, 3-16:0) [lipid particle] => triglyceride (1-16:0, 2-16:1, 3-16:0) [endoplasmic reticulum membrane]

3987. TAG (1-16:0, 2-16:1, 3-16:1) transport, ER membrane-lipid particle
   triglyceride (1-16:0, 2-16:1, 3-16:1) [endoplasmic reticulum membrane] => triglyceride (1-16:0, 2-16:1, 3-16:1) [lipid particle]

3988. TAG (1-16:0, 2-16:1, 3-16:1) transport, ER membrane-lipid particle (reversible)
   triglyceride (1-16:0, 2-16:1, 3-16:1) [lipid particle] => triglyceride (1-16:0, 2-16:1, 3-16:1) [endoplasmic reticulum membrane]

3989. TAG (1-16:0, 2-16:1, 3-18:0) transport, ER membrane-lipid particle
   triglyceride (1-16:0, 2-16:1, 3-18:0) [endoplasmic reticulum membrane] => triglyceride (1-16:0, 2-16:1, 3-18:0) [lipid particle]

3990. TAG (1-16:0, 2-16:1, 3-18:0) transport, ER membrane-lipid particle (reversible)
   triglyceride (1-16:0, 2-16:1, 3-18:0) [lipid particle] => triglyceride (1-16:0, 2-16:1, 3-18:0) [endoplasmic reticulum membrane]

3991. TAG (1-16:0, 2-16:1, 3-18:1) transport, ER membrane-lipid particle
   triglyceride (1-16:0, 2-16:1, 3-18:1) [endoplasmic reticulum membrane] => triglyceride (1-16:0, 2-16:1, 3-18:1) [lipid particle]

3992. TAG (1-16:0, 2-16:1, 3-18:1) transport, ER membrane-lipid particle (reversible)
   triglyceride (1-16:0, 2-16:1, 3-18:1) [lipid particle] => triglyceride (1-16:0, 2-16:1, 3-18:1) [endoplasmic reticulum membrane]

3993. TAG (1-16:1, 2-16:1, 3-16:0) transport, ER membrane-lipid particle
   triglyceride (1-16:1, 2-16:1, 3-16:0) [endoplasmic reticulum membrane] => triglyceride (1-16:1, 2-16:1, 3-16:0) [lipid particle]

3994. TAG (1-16:1, 2-16:1, 3-16:0) transport, ER membrane-lipid particle (reversible)
   triglyceride (1-16:1, 2-16:1, 3-16:0) [lipid particle] => triglyceride (1-16:1, 2-16:1, 3-16:0) [endoplasmic reticulum membrane]

3995. TAG (1-16:1, 2-16:1, 3-16:1) transport, ER membrane-lipid particle
   triglyceride (1-16:1, 2-16:1, 3-16:1) [endoplasmic reticulum membrane] => triglyceride (1-16:1, 2-16:1, 3-16:1) [lipid particle]

3996. TAG (1-16:1, 2-16:1, 3-16:1) transport, ER membrane-lipid particle (reversible)
   triglyceride (1-16:1, 2-16:1, 3-16:1) [lipid particle] => triglyceride (1-16:1, 2-16:1, 3-16:1) [endoplasmic reticulum membrane]

3997. TAG (1-16:1, 2-16:1, 3-18:0) transport, ER membrane-lipid particle
   triglyceride (1-16:1, 2-16:1, 3-18:0) [endoplasmic reticulum membrane] => triglyceride (1-16:1, 2-16:1, 3-18:0) [lipid particle]

3998. TAG (1-16:1, 2-16:1, 3-18:0) transport, ER membrane-lipid particle (reversible)
   triglyceride (1-16:1, 2-16:1, 3-18:0) [lipid particle] => triglyceride (1-16:1, 2-16:1, 3-18:0) [endoplasmic reticulum membrane]

3999. TAG (1-16:1, 2-16:1, 3-18:1) transport, ER membrane-lipid particle
   triglyceride (1-16:1, 2-16:1, 3-18:1) [endoplasmic reticulum membrane] => triglyceride (1-16:1, 2-16:1, 3-18:1) [lipid particle]

4000. TAG (1-16:1, 2-16:1, 3-18:1) transport, ER membrane-lipid particle (reversible)
   triglyceride (1-16:1, 2-16:1, 3-18:1) [lipid particle] => triglyceride (1-16:1, 2-16:1, 3-18:1) [endoplasmic reticulum membrane]

4001. TAG (1-18:0, 2-16:1, 3-16:0) transport, ER membrane-lipid particle
   triglyceride (1-18:0, 2-16:1, 3-16:0) [endoplasmic reticulum membrane] => triglyceride (1-18:0, 2-16:1, 3-16:0) [lipid particle]

4002. TAG (1-18:0, 2-16:1, 3-16:0) transport, ER membrane-lipid particle (reversible)
   triglyceride (1-18:0, 2-16:1, 3-16:0) [lipid particle] => triglyceride (1-18:0, 2-16:1, 3-16:0) [endoplasmic reticulum membrane]

4003. TAG (1-18:0, 2-16:1, 3-16:1) transport, ER membrane-lipid particle
   triglyceride (1-18:0, 2-16:1, 3-16:1) [endoplasmic reticulum membrane] => triglyceride (1-18:0, 2-16:1, 3-16:1) [lipid particle]

4004. TAG (1-18:0, 2-16:1, 3-16:1) transport, ER membrane-lipid particle (reversible)
   triglyceride (1-18:0, 2-16:1, 3-16:1) [lipid particle] => triglyceride (1-18:0, 2-16:1, 3-16:1) [endoplasmic reticulum membrane]

4005. TAG (1-18:0, 2-16:1, 3-18:0) transport, ER membrane-lipid particle
   triglyceride (1-18:0, 2-16:1, 3-18:0) [endoplasmic reticulum membrane] => triglyceride (1-18:0, 2-16:1, 3-18:0) [lipid particle]

4006. TAG (1-18:0, 2-16:1, 3-18:0) transport, ER membrane-lipid particle (reversible)
   triglyceride (1-18:0, 2-16:1, 3-18:0) [lipid particle] => triglyceride (1-18:0, 2-16:1, 3-18:0) [endoplasmic reticulum membrane]

4007. TAG (1-18:0, 2-16:1, 3-18:1) transport, ER membrane-lipid particle
   triglyceride (1-18:0, 2-16:1, 3-18:1) [endoplasmic reticulum membrane] => triglyceride (1-18:0, 2-16:1, 3-18:1) [lipid particle]

4008. TAG (1-18:0, 2-16:1, 3-18:1) transport, ER membrane-lipid particle (reversible)
   triglyceride (1-18:0, 2-16:1, 3-18:1) [lipid particle] => triglyceride (1-18:0, 2-16:1, 3-18:1) [endoplasmic reticulum membrane]

4009. TAG (1-18:1, 2-16:1, 3-16:0) transport, ER membrane-lipid particle
   triglyceride (1-18:1, 2-16:1, 3-16:0) [endoplasmic reticulum membrane] => triglyceride (1-18:1, 2-16:1, 3-16:0) [lipid particle]

4010. TAG (1-18:1, 2-16:1, 3-16:0) transport, ER membrane-lipid particle (reversible)
   triglyceride (1-18:1, 2-16:1, 3-16:0) [lipid particle] => triglyceride (1-18:1, 2-16:1, 3-16:0) [endoplasmic reticulum membrane]

4011. TAG (1-18:1, 2-16:1, 3-16:1) transport, ER membrane-lipid particle
   triglyceride (1-18:1, 2-16:1, 3-16:1) [endoplasmic reticulum membrane] => triglyceride (1-18:1, 2-16:1, 3-16:1) [lipid particle]

4012. TAG (1-18:1, 2-16:1, 3-16:1) transport, ER membrane-lipid particle (reversible)
   triglyceride (1-18:1, 2-16:1, 3-16:1) [lipid particle] => triglyceride (1-18:1, 2-16:1, 3-16:1) [endoplasmic reticulum membrane]

4013. TAG (1-18:1, 2-16:1, 3-18:0) transport, ER membrane-lipid particle
   triglyceride (1-18:1, 2-16:1, 3-18:0) [endoplasmic reticulum membrane] => triglyceride (1-18:1, 2-16:1, 3-18:0) [lipid particle]

4014. TAG (1-18:1, 2-16:1, 3-18:0) transport, ER membrane-lipid particle (reversible)
   triglyceride (1-18:1, 2-16:1, 3-18:0) [lipid particle] => triglyceride (1-18:1, 2-16:1, 3-18:0) [endoplasmic reticulum membrane]

4015. TAG (1-18:1, 2-16:1, 3-18:1) transport, ER membrane-lipid particle
   triglyceride (1-18:1, 2-16:1, 3-18:1) [endoplasmic reticulum membrane] => triglyceride (1-18:1, 2-16:1, 3-18:1) [lipid particle]

4016. TAG (1-18:1, 2-16:1, 3-18:1) transport, ER membrane-lipid particle (reversible)
   triglyceride (1-18:1, 2-16:1, 3-18:1) [lipid particle] => triglyceride (1-18:1, 2-16:1, 3-18:1) [endoplasmic reticulum membrane]

4017. TAG (1-16:0, 2-18:1, 3-16:0) transport, ER membrane-lipid particle
   triglyceride (1-16:0, 2-18:1, 3-16:0) [endoplasmic reticulum membrane] => triglyceride (1-16:0, 2-18:1, 3-16:0) [lipid particle]

4018. TAG (1-16:0, 2-18:1, 3-16:0) transport, ER membrane-lipid particle (reversible)
   triglyceride (1-16:0, 2-18:1, 3-16:0) [lipid particle] => triglyceride (1-16:0, 2-18:1, 3-16:0) [endoplasmic reticulum membrane]

4019. TAG (1-16:0, 2-18:1, 3-16:1) transport, ER membrane-lipid particle
   triglyceride (1-16:0, 2-18:1, 3-16:1) [endoplasmic reticulum membrane] => triglyceride (1-16:0, 2-18:1, 3-16:1) [lipid particle]

4020. TAG (1-16:0, 2-18:1, 3-16:1) transport, ER membrane-lipid particle (reversible)
   triglyceride (1-16:0, 2-18:1, 3-16:1) [lipid particle] => triglyceride (1-16:0, 2-18:1, 3-16:1) [endoplasmic reticulum membrane]

4021. TAG (1-16:0, 2-18:1, 3-18:0) transport, ER membrane-lipid particle
   triglyceride (1-16:0, 2-18:1, 3-18:0) [endoplasmic reticulum membrane] => triglyceride (1-16:0, 2-18:1, 3-18:0) [lipid particle]

4022. TAG (1-16:0, 2-18:1, 3-18:0) transport, ER membrane-lipid particle (reversible)
   triglyceride (1-16:0, 2-18:1, 3-18:0) [lipid particle] => triglyceride (1-16:0, 2-18:1, 3-18:0) [endoplasmic reticulum membrane]

4023. TAG (1-16:0, 2-18:1, 3-18:1) transport, ER membrane-lipid particle
   triglyceride (1-16:0, 2-18:1, 3-18:1) [endoplasmic reticulum membrane] => triglyceride (1-16:0, 2-18:1, 3-18:1) [lipid particle]

4024. TAG (1-16:0, 2-18:1, 3-18:1) transport, ER membrane-lipid particle (reversible)
   triglyceride (1-16:0, 2-18:1, 3-18:1) [lipid particle] => triglyceride (1-16:0, 2-18:1, 3-18:1) [endoplasmic reticulum membrane]

4025. TAG (1-16:1, 2-18:1, 3-16:0) transport, ER membrane-lipid particle
   triglyceride (1-16:1, 2-18:1, 3-16:0) [endoplasmic reticulum membrane] => triglyceride (1-16:1, 2-18:1, 3-16:0) [lipid particle]

4026. TAG (1-16:1, 2-18:1, 3-16:0) transport, ER membrane-lipid particle (reversible)
   triglyceride (1-16:1, 2-18:1, 3-16:0) [lipid particle] => triglyceride (1-16:1, 2-18:1, 3-16:0) [endoplasmic reticulum membrane]

4027. TAG (1-16:1, 2-18:1, 3-16:1) transport, ER membrane-lipid particle
   triglyceride (1-16:1, 2-18:1, 3-16:1) [endoplasmic reticulum membrane] => triglyceride (1-16:1, 2-18:1, 3-16:1) [lipid particle]

4028. TAG (1-16:1, 2-18:1, 3-16:1) transport, ER membrane-lipid particle (reversible)
   triglyceride (1-16:1, 2-18:1, 3-16:1) [lipid particle] => triglyceride (1-16:1, 2-18:1, 3-16:1) [endoplasmic reticulum membrane]

4029. TAG (1-16:1, 2-18:1, 3-18:0) transport, ER membrane-lipid particle
   triglyceride (1-16:1, 2-18:1, 3-18:0) [endoplasmic reticulum membrane] => triglyceride (1-16:1, 2-18:1, 3-18:0) [lipid particle]

4030. TAG (1-16:1, 2-18:1, 3-18:0) transport, ER membrane-lipid particle (reversible)
   triglyceride (1-16:1, 2-18:1, 3-18:0) [lipid particle] => triglyceride (1-16:1, 2-18:1, 3-18:0) [endoplasmic reticulum membrane]

4031. TAG (1-16:1, 2-18:1, 3-18:1) transport, ER membrane-lipid particle
   triglyceride (1-16:1, 2-18:1, 3-18:1) [endoplasmic reticulum membrane] => triglyceride (1-16:1, 2-18:1, 3-18:1) [lipid particle]

4032. TAG (1-16:1, 2-18:1, 3-18:1) transport, ER membrane-lipid particle (reversible)
   triglyceride (1-16:1, 2-18:1, 3-18:1) [lipid particle] => triglyceride (1-16:1, 2-18:1, 3-18:1) [endoplasmic reticulum membrane]

4033. TAG (1-18:0, 2-18:1, 3-16:0) transport, ER membrane-lipid particle
   triglyceride (1-18:0, 2-18:1, 3-16:0) [endoplasmic reticulum membrane] => triglyceride (1-18:0, 2-18:1, 3-16:0) [lipid particle]

4034. TAG (1-18:0, 2-18:1, 3-16:0) transport, ER membrane-lipid particle (reversible)
   triglyceride (1-18:0, 2-18:1, 3-16:0) [lipid particle] => triglyceride (1-18:0, 2-18:1, 3-16:0) [endoplasmic reticulum membrane]

4035. TAG (1-18:0, 2-18:1, 3-16:1) transport, ER membrane-lipid particle
   triglyceride (1-18:0, 2-18:1, 3-16:1) [endoplasmic reticulum membrane] => triglyceride (1-18:0, 2-18:1, 3-16:1) [lipid particle]

4036. TAG (1-18:0, 2-18:1, 3-16:1) transport, ER membrane-lipid particle (reversible)
   triglyceride (1-18:0, 2-18:1, 3-16:1) [lipid particle] => triglyceride (1-18:0, 2-18:1, 3-16:1) [endoplasmic reticulum membrane]

4037. TAG (1-18:0, 2-18:1, 3-18:0) transport, ER membrane-lipid particle
   triglyceride (1-18:0, 2-18:1, 3-18:0) [endoplasmic reticulum membrane] => triglyceride (1-18:0, 2-18:1, 3-18:0) [lipid particle]

4038. TAG (1-18:0, 2-18:1, 3-18:0) transport, ER membrane-lipid particle (reversible)
   triglyceride (1-18:0, 2-18:1, 3-18:0) [lipid particle] => triglyceride (1-18:0, 2-18:1, 3-18:0) [endoplasmic reticulum membrane]

4039. TAG (1-18:0, 2-18:1, 3-18:1) transport, ER membrane-lipid particle
   triglyceride (1-18:0, 2-18:1, 3-18:1) [endoplasmic reticulum membrane] => triglyceride (1-18:0, 2-18:1, 3-18:1) [lipid particle]

4040. TAG (1-18:0, 2-18:1, 3-18:1) transport, ER membrane-lipid particle (reversible)
   triglyceride (1-18:0, 2-18:1, 3-18:1) [lipid particle] => triglyceride (1-18:0, 2-18:1, 3-18:1) [endoplasmic reticulum membrane]

4041. TAG (1-18:1, 2-18:1, 3-16:0) transport, ER membrane-lipid particle
   triglyceride (1-18:1, 2-18:1, 3-16:0) [endoplasmic reticulum membrane] => triglyceride (1-18:1, 2-18:1, 3-16:0) [lipid particle]

4042. TAG (1-18:1, 2-18:1, 3-16:0) transport, ER membrane-lipid particle (reversible)
   triglyceride (1-18:1, 2-18:1, 3-16:0) [lipid particle] => triglyceride (1-18:1, 2-18:1, 3-16:0) [endoplasmic reticulum membrane]

4043. TAG (1-18:1, 2-18:1, 3-16:1) transport, ER membrane-lipid particle
   triglyceride (1-18:1, 2-18:1, 3-16:1) [endoplasmic reticulum membrane] => triglyceride (1-18:1, 2-18:1, 3-16:1) [lipid particle]

4044. TAG (1-18:1, 2-18:1, 3-16:1) transport, ER membrane-lipid particle (reversible)
   triglyceride (1-18:1, 2-18:1, 3-16:1) [lipid particle] => triglyceride (1-18:1, 2-18:1, 3-16:1) [endoplasmic reticulum membrane]

4045. TAG (1-18:1, 2-18:1, 3-18:0) transport, ER membrane-lipid particle
   triglyceride (1-18:1, 2-18:1, 3-18:0) [endoplasmic reticulum membrane] => triglyceride (1-18:1, 2-18:1, 3-18:0) [lipid particle]

4046. TAG (1-18:1, 2-18:1, 3-18:0) transport, ER membrane-lipid particle (reversible)
   triglyceride (1-18:1, 2-18:1, 3-18:0) [lipid particle] => triglyceride (1-18:1, 2-18:1, 3-18:0) [endoplasmic reticulum membrane]

4047. TAG (1-18:1, 2-18:1, 3-18:1) transport, ER membrane-lipid particle
   triglyceride (1-18:1, 2-18:1, 3-18:1) [endoplasmic reticulum membrane] => triglyceride (1-18:1, 2-18:1, 3-18:1) [lipid particle]

4048. TAG (1-18:1, 2-18:1, 3-18:1) transport, ER membrane-lipid particle (reversible)
   triglyceride (1-18:1, 2-18:1, 3-18:1) [lipid particle] => triglyceride (1-18:1, 2-18:1, 3-18:1) [endoplasmic reticulum membrane]

4049. ergosteryl palmitoleate transport, ER membrane-lipid particle
   ergosteryl palmitoleate [endoplasmic reticulum membrane] => ergosteryl palmitoleate [lipid particle]

4050. ergosteryl palmitoleate transport, ER membrane-lipid particle (reversible)
   ergosteryl palmitoleate [lipid particle] => ergosteryl palmitoleate [endoplasmic reticulum membrane]

4051. ergosteryl oleate transport, ER membrane-lipid particle
   ergosteryl oleate [endoplasmic reticulum membrane] => ergosteryl oleate [lipid particle]

4052. ergosteryl oleate transport, ER membrane-lipid particle (reversible)
   ergosteryl oleate [lipid particle] => ergosteryl oleate [endoplasmic reticulum membrane]